Carotenoid biosynthesis - Staphylococcus aureus subsp. aureus NCTC8325
KEGG pathway sao00906
Organism: Staphylococcus aureus subsp. aureus NCTC8325 (Prokaryotes > Bacteria > Bacilli > Staphylococcus)
Genes are placed on KEGG's reference pathway by orthology. The organism may not use every step.
Class: Metabolism > Metabolism of terpenoids and polyketides

Staphyloxanthin biosynthesis, bacteria, farnesyl-PP => staphyloxanthin (module M01038, complete in this genome)
1. trans,trans-Farnesyl diphosphate => Presqualene diphosphate. 2 trans,trans-Farnesyl diphosphate <=> Diphosphate + Presqualene diphosphate (R00702, EC 2.5.1.96). Catalysed by 4,4'-diapophytoene synthase: SAOUHSC_02879.
2. Presqualene diphosphate => 4,4'-Diapophytoene. Presqualene diphosphate <=> 4,4'-Diapophytoene + Diphosphate (R09793, EC 2.5.1.96). Catalysed by 4,4'-diapophytoene synthase: SAOUHSC_02879.
3. 4,4'-Diapophytoene => 4,4'-Diaponeurosporene. 4,4'-Diapophytoene + 3 FAD <=> 4,4'-Diaponeurosporene + 3 FADH2 (R07653, EC 1.3.8.2). Catalysed by 4,4'-diapophytoene desaturase: SAOUHSC_02877.
4. 4,4'-Diaponeurosporene => 4,4'-Diaponeurosporen-4-al. 4,4'-Diaponeurosporene + 2 Reduced acceptor + 2 Oxygen <=> 4,4'-Diaponeurosporen-4-al + 2 Acceptor + 3 H2O (R09727, EC 1.14.99.44). Catalysed by diapolycopene oxygenase: SAOUHSC_02881.
5. 4,4'-Diaponeurosporen-4-al => 4,4'-Diaponeurosporenic acid. 4,4'-Diaponeurosporen-4-al + Reduced acceptor + Oxygen <=> 4,4'-Diaponeurosporenic acid + Acceptor + H2O (R09728, EC 1.2.99.-). Catalysed by 4,4'-diapolycopenoate synthase / 4,4'-diaponeurosporenal dehydrogenase: SAOUHSC_02142; diapolycopene oxygenase: SAOUHSC_02881.
6. 4,4'-Diaponeurosporenic acid <=> Glucosyl-4,4'-diaponeurosporenoate (R07655, EC 2.4.1.-). Catalysed by 4,4'-diaponeurosporenoate glycosyltransferase: SAOUHSC_02880.
7. Glucosyl-4,4'-diaponeurosporenoate <=> Staphyloxanthin (R07656, EC 2.3.1.-). Catalysed by glycosyl-4,4'-diaponeurosporenoate acyltransferase: SAOUHSC_02882.

Further reactions
  4,4'-Diaponeurosporene => 4,4'-Diaponeurosporenic acid. 4,4'-Diaponeurosporene + 3 Reduced acceptor + 3 Oxygen <=> 4,4'-Diaponeurosporenic acid + 3 Acceptor + 4 H2O (R07654). Catalysed by diapolycopene oxygenase: SAOUHSC_02881.
  4,4'-Diaponeurosporene => 4,4'-Diapolycopene. 4,4'-Diaponeurosporene + FAD <=> 4,4'-Diapolycopene + FADH2 (R09746, EC 1.3.8.2). Catalysed by 4,4'-diapophytoene desaturase: SAOUHSC_02877.
  4,4'-Diapolycopene => 4,4'-Diapolycopenedial. 4,4'-Diapolycopene + 4 Reduced acceptor + 4 Oxygen <=> 4,4'-Diapolycopenedial + 4 Acceptor + 6 H2O (R09671, EC 1.14.99.44). Catalysed by diapolycopene oxygenase: SAOUHSC_02881.
  4,4'-Diapolycopenedial => 4,4'-Diapolycopene-4,4'-dioate. 4,4'-Diapolycopenedial + 2 H2O + 2 Acceptor <=> 4,4'-Diapolycopene-4,4'-dioate + 2 Reduced acceptor (R11914, EC 1.2.99.10). Catalysed by 4,4'-diapolycopenoate synthase / 4,4'-diaponeurosporenal dehydrogenase: SAOUHSC_02142.

Modules complete in this genome
  Staphyloxanthin biosynthesis, bacteria, farnesyl-PP => staphyloxanthin (M01038)
